A KEGG organism pathway
Organism: Bifidobacterium longum BXY01 (Prokaryotes > Bacteria > Actinomycetota > Bifidobacterium)
Genes are placed on KEGG's reference pathway by orthology. The organism may not use every step.

Genes
GS08_02445: DNA-directed RNA polymerase subunit beta [K03043; EC 2.7.7.6]
GS08_02450: DNA-directed RNA polymerase subunit beta' [K03046; EC 2.7.7.6]
GS08_08965: DNA-directed RNA polymerase subunit alpha [K03040; EC 2.7.7.6]
GS08_07800: DNA-directed RNA polymerase subunit omega [K03060; EC 2.7.7.6]

Name of this pathway: RNA polymerase - Bifidobacterium longum BXY01
KEGG pathway blx03020
Class: Genetic Information Processing > Transcription
